One subsystem of bin13.mdl (vicru93/Community-scale-metabolic-modelling-in-AD), a genome-scale metabolic model of an organism or community that the file does not name: 6 reactions and 7 genes.
The model file names no subsystems; reactions are grouped by the subsystem or pathway that their identifiers have in BiGG, VMH, KEGG or MetaCyc, so a group may be only a fragment of its pathway.

1. [c0], EC 4.2.3.153
   2 Glyceraldehyde3-phosphate -> 2 H2O + Phosphate + (4-formyl-2-furyl)methyl phosphate  (cytosol)
   Genes: bin13.fa_assembly.RAST.CDS.1416

2. rxn47122_c0, EC 2.6.1.108
   L-Alanine + (4-formyl-2-furyl)methyl phosphate -> Pyruvate + 2-methylamine-furan phosphate  (cytosol)

3. [c0], EC 2.7.4.31
   ATP + H+ + 2-methylamine-furan phosphate <-> ADP + 5-(aminomethyl)-3-furanmethanol diphosphate  (cytosol)
   Genes: bin13.fa_assembly.RAST.CDS.3133 and bin13.fa_assembly.RAST.CDS.3133_mRNA

4. [c0], EC 2.5.1.131
   (2S)-2-azaniumyl-5-{[2-(4-hydroxyphenyl)ethyl]amino}-5-oxopentanoate + 5-(aminomethyl)-3-furanmethanol diphosphate -> PPi + H+ + (2S)-2-azaniumyl-5-{[2-(4-{[5-(azaniumylmethyl)furan-3-yl]methoxy}phenyl)ethyl]amino}-5-oxopentanoate  (cytosol)
   Genes: bin13.fa_assembly.RAST.CDS.3134 and bin13.fa_assembly.RAST.CDS.3134_mRNA

5. rxn42902_c0
   2 L-Glutamate + (2S)-2-azaniumyl-5-{[2-(4-{[5-(azaniumylmethyl)furan-3-yl]methoxy}phenyl)ethyl]amino}-5-oxopentanoate -> 2 H2O + methanofuran b  (cytosol)

6. [c0], EC 6.3.4.24
   ATP + L-Glutamate + Tyramine -> ADP + Phosphate + H+ + (2S)-2-azaniumyl-5-{[2-(4-hydroxyphenyl)ethyl]amino}-5-oxopentanoate  (cytosol)
   Genes: bin13.fa_assembly.RAST.CDS.3135 and bin13.fa_assembly.RAST.CDS.3135_mRNA

Subsystem: methanofuran biosynthesis